Path2Models BMID000000142325: Glutathione metabolism
Organism: Listeria monocytogenes serotype 4a (strain M7)
6 reactions and 7 genes.
The model assigns no subsystems; reactions are grouped by the KEGG pathway of their KEGG reaction, so a group may be only a fragment of its pathway. Arrows are two-way because the pipeline did not curate directions.

1. 6-phospho-D-gluconate:NADP+ 2-oxidoreductase (decarboxylating), EC 1.1.1.-, 1.1.1.44
   CO(2) + D-ribulose 5-phosphate(2-) + NADPH ⇌ 6-phosphonatooxy-D-gluconate + NADP(+)  (intracellular)
   Genes: LMM7_1462
   KEGG R01528

2. D-glucose-6-phosphate:NADP+ 1-oxidoreductase, EC 1.1.1.49
   H(+) + 6-O-phosphono-D-glucono-1,5-lactone + NADPH ⇌ NADP(+) + beta-D-glucose 6-phosphate(2-)  (intracellular)
   Genes: LMM7_2065
   KEGG R00835, R02736

3. Isocitrate:NADP+ oxidoreductase (decarboxylating), EC 1.1.1.42
   CO(2) + 2-oxoglutarate + NADPH ⇌ NADP(+) + isocitrate(3-)  (intracellular)
   Genes: LMM7_1652
   KEGG R00267

4. glutathione:NADP+ oxidoreductase, EC 1.6.4.2, 1.8.1.7
   H(+) + glutathione disulfide(2-) + NADPH ⇌ NADP(+) + 2 glutathione  (intracellular)
   Genes: LMM7_0943 or LMM7_1520
   KEGG R00115

5. glutathione:hydrogen-peroxide oxidoreductase, EC 1.11.1.9
   hydrogen peroxide + 2 glutathione ⇌ glutathione disulfide(2-) + 2 H2O  (intracellular)
   Genes: LMM7_1020
   KEGG R00274

6. L-glutamate:L-cysteine gamma-ligase (ADP-forming), EC 6.3.2.2
   H(+) + L-gamma-glutamyl-L-cysteinate(1-) + ADP + phosphate ⇌ ATP + L-cysteine zwitterion + L-glutamate  (intracellular)
   Genes: LMM7_2889
   KEGG R00894